A KEGG organism pathway
Organism: Calycomorphotria hydatis (Prokaryotes > Bacteria > Planctomycetota > Calycomorphotria) (part 1 of 2)
Derived from the reference map by orthology, which does not show that the pathway is active here.

Reaction sequence 1
1. beta-D-Glucose 6-phosphate <=> D-Glucono-1,5-lactone 6-phosphate. beta-D-Glucose 6-phosphate + NADP+ <=> D-Glucono-1,5-lactone 6-phosphate + NADPH + H+ (R02736, EC 1.1.1.363, 1.1.1.49). Catalysed by glucose-6-phosphate 1-dehydrogenase: zwf (V22_05630). Alternatively: beta-D-Glucose 6-phosphate + NAD+ <=> D-Glucono-1,5-lactone 6-phosphate + NADH + H+ (R10907, EC 1.1.1.363). Catalysed by glucose-6-phosphate 1-dehydrogenase: zwf.
2. D-Glucono-1,5-lactone 6-phosphate <=> 6-Phospho-D-gluconate. D-Glucono-1,5-lactone 6-phosphate + H2O <=> 6-Phospho-D-gluconate (R02035, EC 3.1.1.31). Catalysed by 6-phosphogluconolactonase: pgl_2 (V22_40300).
3. 6-Phospho-D-gluconate <=> D-Ribulose 5-phosphate. 6-Phospho-D-gluconate + NADP+ <=> D-Ribulose 5-phosphate + CO2 + NADPH + H+ (R01528, EC 1.1.1.44). Catalysed by 6-phosphogluconate dehydrogenase: gndA (V22_34710). Alternatively: 6-Phospho-D-gluconate + NAD+ <=> D-Ribulose 5-phosphate + CO2 + NADH + H+ (R10221, EC 1.1.1.343). Catalysed by 6-phosphogluconate dehydrogenase: gndA.

Reaction sequence 2
1. Sulfate <=> Adenylyl sulfate. ATP + Sulfate <=> Diphosphate + Adenylyl sulfate (R00529, EC 2.7.7.4). Catalysed by sulfate adenylyltransferase: sat (V22_04830).
2. Adenylyl sulfate <=> 3'-Phosphoadenylyl sulfate. ATP + Adenylyl sulfate <=> ADP + 3'-Phosphoadenylyl sulfate (R00509, EC 2.7.1.25). Catalysed by adenylylsulfate kinase: cysC (V22_25800).
3. 3'-Phosphoadenylyl sulfate <=> Sulfite. Thioredoxin + 3'-Phosphoadenylyl sulfate <=> Thioredoxin disulfide + Sulfite + Adenosine 3',5'-bisphosphate (R02021, EC 1.8.4.8). Catalysed by phosphoadenosine phosphosulfate reductase: cysH (V22_03780).
4. Sulfite <=> Hydrogen sulfide. Hydrogen sulfide + 3 NADP+ + 3 H2O <=> Sulfite + 3 NADPH + 3 H+ (R00858, EC 1.8.1.2). Catalysed by sulfite reductase (NADPH) flavoprotein alpha-component: cysJ (V22_24470). Alternatively: Hydrogen sulfide + 6 Oxidized ferredoxin + 3 H2O <=> Sulfite + 6 Reduced ferredoxin + 6 H+ (R00859, EC 1.8.7.1). Catalysed by sulfite reductase (ferredoxin): sir_1 (V22_12050).

Reaction sequence 3
1. Acetyl-CoA <=> Acetyl phosphate. Acetyl-CoA + Orthophosphate <=> CoA + Acetyl phosphate (R00230, EC 2.3.1.8). Catalysed by phosphate acetyltransferase: pta_1 (V22_11670); putative phosphotransacetylase: pduL (V22_01000).
2. Acetyl phosphate <=> Acetate. ATP + Acetate <=> ADP + Acetyl phosphate (R00315, EC 2.7.2.1). Catalysed by acetate kinase: ackA (V22_11660).

Reaction sequence 4
1. Phosphoenolpyruvate + CO2 <=> Oxaloacetate. Orthophosphate + Oxaloacetate <=> H2O + Phosphoenolpyruvate + CO2 (R00345, EC 4.1.1.31). Catalysed by phosphoenolpyruvate carboxylase: ppc (V22_18800).
2. Oxaloacetate <=> (S)-Malate. (S)-Malate + NAD+ <=> Oxaloacetate + NADH + H+ (R00342, EC 1.1.1.37). Catalysed by malate dehydrogenase: mdh (V22_30920).

Reaction sequence 5 (genes listed for only part of it)
1. beta-D-Glucose 6-phosphate <=> D-Glucono-1,5-lactone 6-phosphate. Reaction R02736 (zwf), as in step 1 of reaction sequence 1. Alternatively: Reaction R10907 (zwf), as in step 1 of reaction sequence 1.
2. D-Glucono-1,5-lactone 6-phosphate <=> 6-Phospho-D-gluconate. Reaction R02035 (pgl_2), as in step 2 of reaction sequence 1.
3. 6-Phospho-D-gluconate <=> D-Ribulose 5-phosphate. Reaction R01528 (gndA), as in step 3 of reaction sequence 1. Alternatively: Reaction R10221 (gndA), as in step 3 of reaction sequence 1.
4. D-Ribulose 5-phosphate <=> D-Xylulose 5-phosphate (R01529, EC 5.1.3.1). Catalysed by ribulose-phosphate 3-epimerase: rpe (V22_14820).
5. From the product of step 3: D-Ribulose 5-phosphate <=> D-Ribose 5-phosphate. D-Ribose 5-phosphate <=> D-Ribulose 5-phosphate (R01056, EC 5.3.1.6). Catalysed by ribose 5-phosphate isomerase B: rpiB_1 (V22_22890), rpiB_2 (V22_26930).
6. D-Ribose 5-phosphate + D-Xylulose 5-phosphate <=> Sedoheptulose 7-phosphate + D-Glyceraldehyde 3-phosphate. Reaction R01641. No gene is listed for this step.
7. Sedoheptulose 7-phosphate + D-Glyceraldehyde 3-phosphate <=> D-Erythrose 4-phosphate + D-Fructose 6-phosphate (R08575, EC 2.2.1.2). Catalysed by transaldolase: tal (V22_41230).
8. D-Erythrose 4-phosphate + D-Xylulose 5-phosphate <=> D-Fructose 6-phosphate + D-Glyceraldehyde 3-phosphate. Reaction R01067. No gene is listed for this step.
9. D-Fructose 6-phosphate <=> alpha-D-Glucose 6-phosphate. alpha-D-Glucose 6-phosphate <=> D-Fructose 6-phosphate (R13199, EC 5.3.1.9). Catalysed by glucose-6-phosphate isomerase: pgi (V22_15680).
10. alpha-D-Glucose 6-phosphate <=> beta-D-Glucose 6-phosphate (R02739, EC 5.3.1.9). Catalysed by glucose-6-phosphate isomerase: pgi.

Reaction sequence 6 (genes listed for only part of it)
1. Acetyl-CoA <=> Pyruvate. Reaction R01196 or R10866. No gene is listed for this step.
2. Pyruvate <=> Phosphoenolpyruvate. ATP + Pyruvate + Orthophosphate <=> AMP + Phosphoenolpyruvate + Diphosphate (R00206, EC 2.7.9.1). Catalysed by pyruvate, orthophosphate dikinase: ppdK (V22_16100).
3. Phosphoenolpyruvate <=> Oxaloacetate. Reaction R00345 (ppc), as in step 1 of reaction sequence 4.
- Alternative to steps 2-3: Pyruvate <=> Oxaloacetate. ATP + Pyruvate + HCO3- <=> ADP + Orthophosphate + Oxaloacetate (R00344, EC 6.4.1.1). Catalysed by pyruvate carboxylase: cfiB (V22_41740).
4. Oxaloacetate <=> (S)-Malate. Reaction R00342 (mdh), as in step 2 of reaction sequence 4.
5. (S)-Malate <=> Fumarate. (S)-Malate <=> Fumarate + H2O (R01082, EC 4.2.1.2). Catalysed by fumarate hydratase, class II: fumC (V22_38510).
6. Fumarate <=> Succinate. Quinone + Succinate <=> Hydroquinone + Fumarate (R02164, EC 1.3.5.1). Catalysed by succinate dehydrogenase flavoprotein subunit: frdA (V22_38460); succinate dehydrogenase iron-sulfur subunit: frdB (V22_38470); succinate dehydrogenase cytochrome b subunit: V22_38450.
7. Succinate <=> Succinyl-CoA. ATP + Succinate + CoA <=> ADP + Orthophosphate + Succinyl-CoA (R00405, EC 6.2.1.5). Catalysed by succinyl-CoA synthetase alpha subunit: sucD_2 (V22_34890); succinyl-CoA synthetase beta subunit: sucC (V22_34900).
8. Succinyl-CoA <=> 2-Oxoglutarate. Reaction R01197. No gene is listed for this step.
9. 2-Oxoglutarate <=> Isocitrate. Reaction R00267. No gene is listed for this step.
10. Isocitrate <=> cis-Aconitate. Isocitrate <=> cis-Aconitate + H2O (R01900, EC 4.2.1.3). Catalysed by aconitate hydratase: acn (V22_27090).
11. cis-Aconitate <=> Citrate. Citrate <=> cis-Aconitate + H2O (R01325, EC 4.2.1.3). Catalysed by aconitate hydratase: acn.
12. Citrate <=> (3S)-Citryl-CoA. Reaction R01322. No gene is listed for this step.
13. (3S)-Citryl-CoA <=> Oxaloacetate + Acetyl-CoA. Reaction R00354. No gene is listed for this step.

Reaction sequence 7 (genes listed for only part of it)
1. CO2 + D-Ribulose 1,5-bisphosphate <=> 3-Phospho-D-glycerate. Reaction R00024. No gene is listed for this step.
2. 3-Phospho-D-glycerate <=> 3-Phospho-D-glyceroyl phosphate. ATP + 3-Phospho-D-glycerate <=> ADP + 3-Phospho-D-glyceroyl phosphate (R01512, EC 2.7.2.3). Catalysed by phosphoglycerate kinase: pgk_tpi_2 (V22_40240).
3. 3-Phospho-D-glyceroyl phosphate <=> D-Glyceraldehyde 3-phosphate. D-Glyceraldehyde 3-phosphate + Orthophosphate + NAD+ <=> 3-Phospho-D-glyceroyl phosphate + NADH + H+ (R01061, EC 1.2.1.12). Catalysed by glyceraldehyde 3-phosphate dehydrogenase (phosphorylating): gapA (V22_14830).
4. D-Glyceraldehyde 3-phosphate <=> Glycerone phosphate (R01015, EC 5.3.1.1). Catalysed by triosephosphate isomerase (TIM): V22_32170.
5. D-Glyceraldehyde 3-phosphate + Glycerone phosphate <=> D-Fructose 1,6-bisphosphate. D-Fructose 1,6-bisphosphate <=> Glycerone phosphate + D-Glyceraldehyde 3-phosphate (R01068, EC 4.1.2.13). Catalysed by fructose-bisphosphate aldolase, class II: fba (V22_00390).
6. D-Fructose 1,6-bisphosphate <=> D-Fructose 6-phosphate. D-Fructose 1,6-bisphosphate + H2O <=> D-Fructose 6-phosphate + Orthophosphate (R00762, EC 3.1.3.11). Catalysed by fructose-1,6-bisphosphatase I: fbp (V22_12430).
7. D-Fructose 6-phosphate + D-Glyceraldehyde 3-phosphate <=> D-Erythrose 4-phosphate + D-Xylulose 5-phosphate. Reaction R01067. No gene is listed for this step.
8. D-Erythrose 4-phosphate + Glycerone phosphate <=> Sedoheptulose 1,7-bisphosphate. Sedoheptulose 1,7-bisphosphate <=> Glycerone phosphate + D-Erythrose 4-phosphate (R01829, EC 4.1.2.13). Catalysed by fructose-bisphosphate aldolase, class II: fba.
9. From the product of step 7: D-Erythrose 4-phosphate + D-Fructose 6-phosphate <=> Sedoheptulose 7-phosphate + D-Glyceraldehyde 3-phosphate. Reaction R08575 (tal), as in step 7 of reaction sequence 5.
10. From the product of step 8: Sedoheptulose 1,7-bisphosphate <=> Sedoheptulose 7-phosphate. Reaction R01845. No gene is listed for this step.
11. Sedoheptulose 7-phosphate + D-Glyceraldehyde 3-phosphate <=> D-Ribose 5-phosphate + D-Xylulose 5-phosphate. Reaction R01641. No gene is listed for this step.
12. D-Ribose 5-phosphate <=> D-Ribulose 5-phosphate. Reaction R01056 (rpiB_1, rpiB_2), as in step 5 of reaction sequence 5.
13. From the product of step 11: D-Xylulose 5-phosphate <=> D-Ribulose 5-phosphate. Reaction R01529 (rpe), as in step 4 of reaction sequence 5.
14. D-Ribulose 5-phosphate <=> D-Ribulose 1,5-bisphosphate. Reaction R01523. No gene is listed for this step.

Reaction sequence 8 (genes listed for only part of it)
1. Glycine <=> L-Serine. 5,10-Methylenetetrahydrofolate + Glycine + H2O <=> Tetrahydrofolate + L-Serine (R00945, EC 2.1.2.1). Catalysed by glycine hydroxymethyltransferase: glyA (V22_32920).
2. L-Serine <=> Hydroxypyruvate. Reaction R00588. No gene is listed for this step.
3. Hydroxypyruvate <=> D-Glycerate. D-Glycerate + NAD+ <=> Hydroxypyruvate + NADH + H+ (R01388, EC 1.1.1.26). Catalysed by glyoxylate reductase: ghrB (V22_26300).
4. D-Glycerate <=> 2-Phospho-D-glycerate. D-Glycerate + ATP <=> 2-Phospho-D-glycerate + ADP (R08572, EC 2.7.1.165). Catalysed by glycerate 2-kinase: ttuD (V22_26000).
5. 2-Phospho-D-glycerate <=> Phosphoenolpyruvate. 2-Phospho-D-glycerate <=> Phosphoenolpyruvate + H2O (R00658, EC 4.2.1.11). Catalysed by enolase 1/2/3: eno (V22_10420).
6. Phosphoenolpyruvate <=> Oxaloacetate. Reaction R00345 (ppc), as in step 1 of reaction sequence 4.
7. Oxaloacetate <=> (S)-Malate. Reaction R00342 (mdh), as in step 2 of reaction sequence 4.
8. (S)-Malate <=> L-Malyl-CoA. Reaction R01256. No gene is listed for this step.
9. L-Malyl-CoA <=> Glyoxylate. Reaction R00473. No gene is listed for this step.
10. Glyoxylate <=> Glycine. Reaction R00588. No gene is listed for this step.

Reaction sequence 9 (genes listed for only part of it)
1. D-Gluconic acid <=> 2-Dehydro-3-deoxy-D-gluconate. Reaction R01538. No gene is listed for this step.
2. 2-Dehydro-3-deoxy-D-gluconate <=> 2-Dehydro-3-deoxy-6-phospho-D-gluconate. ATP + 2-Dehydro-3-deoxy-D-gluconate <=> ADP + 2-Dehydro-3-deoxy-6-phospho-D-gluconate (R01541, EC 2.7.1.45). Catalysed by 2-dehydro-3-deoxygluconokinase: kdgK_1 (V22_11130), kdgK_2 (V22_11480).
3. 2-Dehydro-3-deoxy-6-phospho-D-gluconate <=> D-Glyceraldehyde 3-phosphate + Pyruvate (R05605, EC 4.1.2.14). Catalysed by 2-dehydro-3-deoxyphosphogluconate aldolase / (4S)-4-hydroxy-2-oxoglutarate aldolase: eda (V22_11140).
4. D-Glyceraldehyde 3-phosphate <=> 3-Phospho-D-glyceroyl phosphate. Reaction R01061 (gapA), as in step 3 of reaction sequence 7.
5. 3-Phospho-D-glyceroyl phosphate <=> 3-Phospho-D-glycerate. Reaction R01512 (pgk_tpi_2), as in step 2 of reaction sequence 7.

Reaction sequence 10 (genes listed for only part of it)
1. D-Ribulose 5-phosphate + Formaldehyde <=> D-arabino-Hex-3-ulose 6-phosphate (R05338, EC 4.1.2.43). Catalysed by 3-hexulose-6-phosphate synthase: hxlA (V22_37680).
2. D-arabino-Hex-3-ulose 6-phosphate <=> D-Fructose 6-phosphate. Reaction R05339. No gene is listed for this step.
3. D-Fructose 6-phosphate <=> D-Fructose 1,6-bisphosphate. ATP + D-Fructose 6-phosphate <=> ADP + D-Fructose 1,6-bisphosphate (R00756, EC 2.7.1.11). Catalysed by 6-phosphofructokinase 1: pfkA1_1 (V22_31460); ATP-dependent phosphofructokinase / diphosphate-dependent phosphofructokinase: pfkA (V22_16530), pfp (V22_22280), pfkA1_2 (V22_34720).
4. D-Fructose 1,6-bisphosphate <=> D-Glyceraldehyde 3-phosphate. Reaction R01068 (fba), as in step 5 of reaction sequence 7.

Further reactions
- Acetyl-CoA <=> Malonyl-CoA. ATP + Acetyl-CoA + HCO3- <=> ADP + Orthophosphate + Malonyl-CoA (R00742, EC 6.4.1.2). Catalysed by acetyl-CoA carboxylase, biotin carboxylase subunit: accC (V22_38690); acetyl-CoA carboxylase carboxyl transferase subunit alpha: accA (V22_30810); acetyl-CoA carboxylase carboxyl transferase subunit beta: accD (V22_14800); acetyl-CoA carboxylase biotin carboxyl carrier protein: accB (V22_38700).
- 3-Hydroxypropionyl-CoA <=> Propenoyl-CoA. 3-Hydroxypropionyl-CoA <=> Propenoyl-CoA + H2O (R03045, EC 4.2.1.17). Catalysed by 3-hydroxyacyl-CoA dehydrogenase / enoyl-CoA hydratase / 3-hydroxybutyryl-CoA epimerase: fadJ (V22_22430).
- Crotonoyl-CoA <=> (S)-3-Hydroxybutanoyl-CoA. (S)-3-Hydroxybutanoyl-CoA <=> Crotonoyl-CoA + H2O (R03026, EC 4.2.1.17). Catalysed by 3-hydroxyacyl-CoA dehydrogenase / enoyl-CoA hydratase / 3-hydroxybutyryl-CoA epimerase: fadJ.
- (S)-3-Hydroxybutanoyl-CoA <=> Acetoacetyl-CoA. (S)-3-Hydroxybutanoyl-CoA + NAD+ <=> Acetoacetyl-CoA + NADH + H+ (R01975, EC 1.1.1.35). Catalysed by 3-hydroxyacyl-CoA dehydrogenase / enoyl-CoA hydratase / 3-hydroxybutyryl-CoA epimerase: fadJ.
- Acetoacetyl-CoA <=> Acetyl-CoA. 2 Acetyl-CoA <=> CoA + Acetoacetyl-CoA (R00238, EC 2.3.1.16, 2.3.1.9). Catalysed by acetyl-CoA C-acetyltransferase: fadI (V22_22440).
- Oxaloacetate + Acetyl-CoA <=> Citrate. Citrate + CoA <=> Acetyl-CoA + H2O + Oxaloacetate (R00351, EC 2.3.3.1, 2.3.3.5). Catalysed by citrate synthase: citZ (V22_13750), prpC2 (V22_17140).
- 2-Oxoglutarate <=> L-Glutamate. L-Glutamate + NADP+ + H2O <=> 2-Oxoglutarate + Ammonia + NADPH + H+ (R00248, EC 1.4.1.13, 1.4.1.3). Catalysed by glutamate dehydrogenase (NAD(P)+): gdhA (V22_35270); glutamate synthase (NADPH) small chain: gltB_1 (V22_32750).
- (S)-2-Hydroxyglutarate <=> 2-Oxoglutarate. (S)-2-Hydroxyglutarate + Quinone <=> 2-Oxoglutarate + Hydroquinone (R12217, EC 1.1.5.13). Catalysed by (S)-2-hydroxyglutarate dehydrogenase: lhgO (V22_03660).
- 5-Carboxy-2-pentenoyl-CoA <=> (3S)-3-Hydroxyadipyl-CoA. 5-Carboxy-2-pentenoyl-CoA + H2O <=> (3S)-3-Hydroxyadipyl-CoA (R06942, EC 4.2.1.17). Catalysed by 3-hydroxyacyl-CoA dehydrogenase / enoyl-CoA hydratase / 3-hydroxybutyryl-CoA epimerase: fadJ.
- (3S)-3-Hydroxyadipyl-CoA <=> 3-Oxoadipyl-CoA. (3S)-3-Hydroxyadipyl-CoA + NAD+ <=> 3-Oxoadipyl-CoA + NADH + H+ (R06941, EC 1.1.1.35). Catalysed by 3-hydroxyacyl-CoA dehydrogenase / enoyl-CoA hydratase / 3-hydroxybutyryl-CoA epimerase: fadJ.
- 3-Oxoadipyl-CoA <=> Succinyl-CoA. Succinyl-CoA + Acetyl-CoA <=> CoA + 3-Oxoadipyl-CoA (R00829, EC 2.3.1.16). Catalysed by acetyl-CoA acyltransferase: fadI.
- Formylmethanofuran <=> 5-Formyl-5,6,7,8-tetrahydromethanopterin. Formylmethanofuran + 5,6,7,8-Tetrahydromethanopterin <=> Methanofuran + 5-Formyl-5,6,7,8-tetrahydromethanopterin (R03390, EC 2.3.1.101). Catalysed by formylmethanofuran--tetrahydromethanopterin N-formyltransferase: fhcD (V22_03900).
- 5-Formyl-5,6,7,8-tetrahydromethanopterin <=> 5,10-Methenyltetrahydromethanopterin. 5,10-Methenyltetrahydromethanopterin + H2O <=> 5-Formyl-5,6,7,8-tetrahydromethanopterin + H+ (R03464, EC 3.5.4.27). Catalysed by methenyltetrahydromethanopterin cyclohydrolase: mch (V22_26960).
- Acetate <=> Acetyl-CoA. ATP + Acetate + CoA <=> AMP + Diphosphate + Acetyl-CoA (R00235, EC 6.2.1.1). Catalysed by acetyl-CoA synthetase: acsA (V22_38350).
- 10-Formyltetrahydrofolate <=> 5,10-Methenyltetrahydrofolate. 5,10-Methenyltetrahydrofolate + H2O <=> 10-Formyltetrahydrofolate + H+ (R01655, EC 3.5.4.9). Catalysed by methylenetetrahydrofolate dehydrogenase (NADP+) / methenyltetrahydrofolate cyclohydrolase: folD (V22_12070).
- 5,10-Methenyltetrahydrofolate <=> 5,10-Methylenetetrahydrofolate. 5,10-Methylenetetrahydrofolate + NADP+ <=> 5,10-Methenyltetrahydrofolate + NADPH (R01220, EC 1.5.1.5). Catalysed by methylenetetrahydrofolate/methylenetetrahydromethanopterin dehydrogenase (NADP+): mtdA (V22_25580); methylenetetrahydrofolate dehydrogenase (NADP+) / methenyltetrahydrofolate cyclohydrolase: folD.
- 5,10-Methylenetetrahydrofolate <=> 5-Methyltetrahydrofolate. 5-Methyltetrahydrofolate + NAD+ <=> 5,10-Methylenetetrahydrofolate + NADH + H+ (R07168, EC 1.5.1.54). Catalysed by methylenetetrahydrofolate reductase (NADH): metF (V22_33870).
- (2R)-O-Phospho-3-sulfolactate <=> (2R)-3-Sulfolactate. (2R)-O-Phospho-3-sulfolactate + H2O <=> (2R)-3-Sulfolactate + Orthophosphate (R05789, EC 3.1.3.71). Catalysed by 2-phosphosulfolactate phosphatase: comB (V22_22100).
- (2R)-3-Sulfolactate <=> 3-Sulfopyruvate. (2R)-3-Sulfolactate + NAD+ <=> 3-Sulfopyruvate + NADH + H+ (R07136, EC 1.1.1.37). Catalysed by malate dehydrogenase: mdh.
- L-Aspartate <=> 4-Phospho-L-aspartate. ATP + L-Aspartate <=> ADP + 4-Phospho-L-aspartate (R00480, EC 2.7.2.4). Catalysed by aspartate kinase: lysC (V22_25410).
- 4-Phospho-L-aspartate <=> L-Aspartate 4-semialdehyde. L-Aspartate 4-semialdehyde + Orthophosphate + NADP+ <=> 4-Phospho-L-aspartate + NADPH + H+ (R02291, EC 1.2.1.11). Catalysed by aspartate-semialdehyde dehydrogenase: asd (V22_22250).
- D-Galacturonate <=> D-Tagaturonate (R01983, EC 5.3.1.12). Catalysed by glucuronate isomerase: V22_26830.
- Oxaloacetate <=> Phosphoenolpyruvate. ATP + Oxaloacetate <=> ADP + Phosphoenolpyruvate + CO2 (R00341, EC 4.1.1.49). Catalysed by phosphoenolpyruvate carboxykinase (ATP): pckA (V22_29700).
- Nitrite <=> Ammonia. Ammonia + 2 H2O + 6 Oxidized ferredoxin <=> Nitrite + 6 Reduced ferredoxin + 6 H+ (R00790, EC 1.7.7.1). Catalysed by ferredoxin-nitrite reductase: sir_2 (V22_24460).
- Nitrite <=> Ammonia. Ammonia + 2 H2O + 6 Ferricytochrome c <=> Nitrite + 6 Ferrocytochrome c + 6 H+ (R05712, EC 1.7.2.2). Catalysed by nitrite reductase (cytochrome c-552): nrfA (V22_36830).
- (Z)-But-2-ene-1,2,3-tricarboxylate <=> (2S,3R)-3-Hydroxybutane-1,2,3-tricarboxylate. (2S,3R)-3-Hydroxybutane-1,2,3-tricarboxylate <=> (Z)-But-2-ene-1,2,3-tricarboxylate + H2O (R04425, EC 4.2.1.99). Catalysed by aconitate hydratase A / 2-methylisocitrate dehydratase: acn.
- Acetaldehyde <=> Acetate. Acetaldehyde + NAD+ + H2O <=> Acetate + NADH + H+ (R00710, EC 1.2.1.3). Catalysed by aldehyde dehydrogenase (NAD+): betB_1 (V22_04810), aldB (V22_24830).
- Glycolate <=> Glyoxylate. Glycolate + NAD+ <=> Glyoxylate + NADH + H+ (R00717, EC 1.1.1.26). Catalysed by glyoxylate reductase: ghrB.
- Pyruvate <=> Phosphoenolpyruvate. ATP + Pyruvate <=> ADP + Phosphoenolpyruvate (R00200, EC 2.7.1.40). Catalysed by pyruvate kinase: pyk (V22_30500).
- Pyruvate <=> Acetyl-CoA. Pyruvate + CoA + NAD+ <=> Acetyl-CoA + CO2 + NADH + H+ (R00209, EC 1.2.1.104). Catalysed by pyruvate dehydrogenase E1 component: aceE (V22_11560); dihydrolipoyl dehydrogenase: lpdA (V22_15610), lpd3 (V22_38220); pyruvate dehydrogenase E2 component (dihydrolipoyllysine-residue acetyltransferase): pdhC (V22_11570).
- L-Glutamate <=> L-Glutamine. 2 L-Glutamate + 2 Oxidized ferredoxin <=> L-Glutamine + 2-Oxoglutarate + 2 Reduced ferredoxin + 2 H+ (R00021, EC 1.4.7.1). Catalysed by glutamate synthase (ferredoxin): gltB_2 (V22_32770).

This pathway is Microbial metabolism in diverse environments - Calycomorphotria hydatis.
KEGG pathway chya01120
Class: Pathway map
